LrGG_Model (egreen18/LrGG_GEM): Membrane Lipid Metabolism
Organism: an organism or community that the file does not name
17 reactions and 12 genes.
The model file names no subsystems; reactions are grouped by the subsystem or pathway that their identifiers have in BiGG, VMH, KEGG or MetaCyc, so a group may be only a fragment of its pathway.

- 2 Acetyl-CoA <-> CoA + Acetoacetyl-CoA in the cytosol. Acetyl-CoA C-acetyltransferase (EC 2.3.1.9), encoded by lcl_NC_013198_1_prot_WP_014569782_1_1799. BioCyc: META:ACETYL-COA-ACETYLTRANSFER-RXN
BioPath Reaction: RXN00225;RXN01163
MetaNetX (MNX) Equation: MNXR341
KEGG Reaction: R00238
RHEA: 21036;21037;21038;21039
UniPathway Reaction: UCR00238;UER00101
- Acetyl-CoA + Butanoyl-CoA <-> CoA + 3-Oxohexanoyl-CoA in the cytosol. Acetyl-CoA C-acyltransferase (butanoyl-CoA) (r) (EC 2.3.1.9), encoded by lcl_NC_013198_1_prot_WP_014569782_1_1799. BioCyc: META:RXN-12565
BioPath Reaction: RXN00254
MetaNetX (MNX) Equation: MNXR343
RHEA: 31111;31112;31113;31114
KEGG Reaction: R01177
- ATP + Bicarbonate + Acetyl-CoA -> ADP + Phosphate + H+ + Malonyl-CoA in the cytosol. Acetyl-CoA carboxylase (EC 6.4.1.2), encoded by lcl_NC_013198_1_prot_WP_005684764_1_2065 or lcl_NC_013198_1_prot_WP_005712341_1_1876 or lcl_NC_013198_1_prot_WP_014569912_1_2062 or lcl_NC_013198_1_prot_WP_014569913_1_2063 or (lcl_NC_013198_1_prot_WP_014569912_1_2062 and lcl_NC_013198_1_prot_WP_014569913_1_2063) or (lcl_NC_013198_1_prot_WP_014569911_1_2061 and lcl_NC_013198_1_prot_WP_014569912_1_2062 and lcl_NC_013198_1_prot_WP_014569913_1_2063). BioCyc: META:ACETYL-COA-CARBOXYLTRANSFER-RXN
MetaNetX (MNX) Equation: MNXR358
KEGG Reaction: R00742
RHEA: 11308;11309;11310;11311
UniPathway Reaction: UCR00742;UER00711
- Acyl carrier protein + Malonyl-CoA <-> CoA + Malonyl-[acyl-carrier protein] in the cytosol. Malonyl-CoA-ACP transacylase (EC 2.3.1.86), encoded by lcl_NC_013198_1_prot_WP_005684360_1_1621 or lcl_NC_013198_1_prot_WP_014569915_1_2068 or (lcl_NC_013198_1_prot_WP_005684360_1_1621 and lcl_NC_013198_1_prot_WP_014569915_1_2068). BioCyc: META:MALONYL-COA-ACP-TRANSACYL-RXN
MetaNetX (MNX) Equation: MNXR35619
KEGG Reaction: R01626
- 14 H+ + 10 NADPH + Acetoacetyl-ACP + 4 Malonyl-[acyl-carrier protein] -> 5 H2O + 10 NADP+ + 4 CO2 + 4 Acyl carrier protein + Dodecanoyl-ACP (n-C12:0ACP) in the cytosol. Fatty acid biosynthesis (n-C12:0), encoded by lcl_NC_013198_1_prot_WP_014569350_1_845. MetaNetX (MNX) Equation: MNXR55121
- Acyl carrier protein + Acetyl-CoA <-> CoA + Acetyl-ACP in the cytosol. Acetyl-CoA ACP transacylase (EC 2.3.1.86), encoded by lcl_NC_013198_1_prot_WP_014569916_1_2071 or (lcl_NC_013198_1_prot_WP_005684360_1_1621 and lcl_NC_013198_1_prot_WP_014569916_1_2071). BioCyc: META:ACP-S-ACETYLTRANSFER-RXN
MetaNetX (MNX) Equation: MNXR35617
KEGG Reaction: R01624
- H+ + Malonyl-[acyl-carrier protein] + Acetyl-ACP -> CO2 + Acyl carrier protein + Acetoacetyl-ACP in the cytosol. Beta-ketoacyl-ACP synthase (EC 2.3.1.86), encoded by lcl_NC_013198_1_prot_WP_014569916_1_2071 or lcl_NC_013198_1_prot_WP_087307810_1_2066. BioCyc: META:3-OXOACYL-ACP-SYNTH-BASE-RXN
MetaNetX (MNX) Equation: MNXR83172
KEGG Reaction: R04355
- 17 H+ + 12 NADPH + Acetoacetyl-ACP + 5 Malonyl-[acyl-carrier protein] -> 6 H2O + 12 NADP+ + 5 CO2 + 5 Acyl carrier protein + Myristoyl-ACP (n-C14:0ACP) in the cytosol. Fatty acid biosynthesis (n-C14:0), encoded by lcl_NC_013198_1_prot_WP_014569350_1_845. MetaNetX (MNX) Equation: MNXR47350
- 16 H+ + 11 NADPH + Acetoacetyl-ACP + 5 Malonyl-[acyl-carrier protein] -> 6 H2O + 11 NADP+ + 5 CO2 + 5 Acyl carrier protein + Cis-tetradec-7-enoyl-[acyl-carrier protein] (n-C14:1) in the cytosol. Fatty acid biosynthesis (n-C14:1), encoded by lcl_NC_013198_1_prot_WP_014569350_1_845. MetaNetX (MNX) Equation: MNXR47351
- 20 H+ + 14 NADPH + Acetoacetyl-ACP + 6 Malonyl-[acyl-carrier protein] -> 7 H2O + 14 NADP+ + 6 CO2 + 6 Acyl carrier protein + Palmitoyl-ACP (n-C16:0ACP) in the cytosol. Fatty acid biosynthesis (n-C16:0), encoded by lcl_NC_013198_1_prot_WP_014569350_1_845. MetaNetX (MNX) Equation: MNXR47352
- 19 H+ + 13 NADPH + Acetoacetyl-ACP + 6 Malonyl-[acyl-carrier protein] -> 7 H2O + 13 NADP+ + 6 CO2 + 6 Acyl carrier protein + Cis-hexadec-9-enoyl-[acyl-carrier protein] (n-C16:1) in the cytosol. Fatty acid biosynthesis (n-C16:1), encoded by lcl_NC_013198_1_prot_WP_014569350_1_845. MetaNetX (MNX) Equation: MNXR81847
- 22 H+ + 15 NADPH + Acetoacetyl-ACP + 7 Malonyl-[acyl-carrier protein] -> 8 H2O + 15 NADP+ + 7 CO2 + 7 Acyl carrier protein + Cis-octadec-11-enoyl-[acyl-carrier protein] (n-C18:1) in the cytosol. Fatty acid biosynthesis (n-C18:1), encoded by lcl_NC_013198_1_prot_WP_014569350_1_845. MetaNetX (MNX) Equation: MNXR81849
- 2 H+ + NADPH + Malonyl-[acyl-carrier protein] + Dodecanoyl-ACP (n-C12:0ACP) -> NADP+ + CO2 + Acyl carrier protein + (R)-3-Hydroxytetradecanoyl-[acyl-carrier protein] in the cytosol. 3-hydroxy-myristoyl-ACP synthesis, encoded by lcl_NC_013198_1_prot_WP_014569350_1_845 or lcl_NC_013198_1_prot_WP_014569916_1_2071 or (lcl_NC_013198_1_prot_WP_005684760_1_2067 and lcl_NC_013198_1_prot_WP_014569916_1_2071). MetaNetX (MNX) Equation: MNXR69295
- H+ + Malonyl-[acyl-carrier protein] + Acetyl-CoA -> CoA + CO2 + Acetoacetyl-ACP in the cytosol. Beta-ketoacyl-ACP synthase (2) (EC 2.3.1.180), encoded by lcl_NC_013198_1_prot_WP_014569916_1_2071. BioCyc: META:2.3.1.180-RXN
MetaNetX (MNX) Equation: MNXR3153
KEGG Reaction: R10707
- H+ + Malonyl-[acyl-carrier protein] -> CO2 + Acetyl-ACP in the cytosol. Malonyl-ACP decarboxylase (EC 4.1.1.87), encoded by lcl_NC_013198_1_prot_WP_014569916_1_2071. BioCyc: META:MALONYL-ACPDECARBOX-RXN
MetaNetX (MNX) Equation: MNXR3381
KEGG Reaction: R09482
- FAD + Tetradecanoyl-CoA (n-C14:0CoA) <-> FADH2 + Trans-Tetradec-2-enoyl-CoA in the cytosol. Acyl-CoA dehydrogenase (tetradecanoyl-CoA) (EC 1.3.99.3), no gene assigned. RHEA: 28358;28359;28360;28361
MetaNetX (MNX) Equation: MNXR81476
KEGG Reaction: R03990
- Tetradecenoyl-CoA (n-C14:1CoA) <-> Trans-Tetradec-2-enoyl-CoA in the cytosol. 3-cis-2-trans-enoyl-CoA isomerase (EC 5.3.3.8), no gene assigned. MetaNetX (MNX) Equation: MNXR69942